reduced_model_S37 (LewisLabUCSD/iCHO3K): PYRUVATE METABOLISM
Organism: an organism or community that the file does not name
21 reactions and 32 genes.

- h2o + (r)-s-lactoylglutathionate(1-) -> H+ + reduced glutathione + (r)-lactate in the mitochondrion. hydroxyacylglutathione hydrolase, mitochondrial (EC 3.1.2.6), encoded by Hagh.
- h2o + NAD+ + (s)-lactaldehyde -> 2 H+ + NADH + (s)-lactate in the mitochondrion. lactaldehyde dehydrogenase, mitochondrial, encoded by Aldh6a1 or Aldh5a1 or Aldh4a1 or Aldh18a1 or Aldh2 or Aldh1b1.
- NADP+ + (s)-malate(2-) -> co2 + NADPH + pyruvate in the cytosol. malic enzyme (NADP) (EC 1.1.1.40), encoded by Me1.
- glyceraldehyde 3-phosphate -> phosphate + methylglyoxal in the cytosol. methyglyoxylate synthase 2 (from g3p), no gene assigned.
- H+ + NADPH + methylglyoxal -> NADP+ + acetol cytosol in the cytosol. aldose reductase (methylglyoxal) (EC 1.1.1, 1.1.1.-), encoded by LOC100751755 or Akr1b1 or Akr1a1.
- H+ + NADPH + acetol cytosol -> NADP+ + (s)-propane-1,2-diol in the cytosol. aldose reductase (acetol), encoded by LOC100751755 or Akr1b1 or Akr1a1.
- NAD+ + (s)-propane-1,2-diol -> H+ + NADH + (s)-lactaldehyde in the cytosol. alcohol dehydrogenase (L-1,2-propanediol), encoded by LOC100767633 or LOC100756617 or LOC100760081 or LOC100767061 or Adh7 or Adh5 or Adhfe1 or LOC100773005.
- NAD+ + (s)-lactaldehyde -> H+ + NADH + methylglyoxal in the cytosol. alcohol dehydrogenase (L-lactaldehyde) (EC 1.1.1.21, 1.1.1.6, 1.1.1.78), encoded by LOC100767633 or LOC100756617 or LOC100760081 or LOC100767061 or Adh7 or Adh5 or Adhfe1 or LOC100773005.
- H+ + NADPH + methylglyoxal -> NADP+ + (r)-lactaldehyde in the cytosol. Glyoxylate Reductase (NADP+), encoded by Grhpr.
- NAD+ + (r)-lactaldehyde -> H+ + NADH + methylglyoxal in the cytosol. alcohol dehydrogenase (D-lactaldehyde), encoded by LOC100767633 or LOC100756617 or LOC100760081 or LOC100767061 or Adh7 or Adh5 or Adhfe1 or LOC100773005.
- NADP+ + (r)-lactaldehyde <-> H+ + NADPH + methylglyoxal in the cytosol. D-lactaldehyde dehydrogenase, encoded by Grhpr.
- H+ + NADH + methylglyoxal -> NAD+ + (r)-lactaldehyde in the cytosol. D-Lactaldehyde:NAD+ 1-oxidoreductase (EC 1.1.1.78, 1.1.1.79), encoded by Akr1b1.
- NAD+ + reduced glutathione + (r)-lactaldehyde <-> H+ + NADH + (r)-s-lactoylglutathionate(1-) in the cytosol. D-Lactaldehyde:NAD+ oxidoreductase (glutathione-formylating), encoded by Adh5.
- h2o + (r)-s-lactoylglutathionate(1-) -> H+ + reduced glutathione + (r)-lactate in the cytosol. hydroxyacylglutathione hydrolase (EC 3.1.2.6), encoded by Hagh.
- h2o + NAD+ + (r)-lactaldehyde -> 2 H+ + NADH + (r)-lactate in the cytosol. lactaldehyde dehydrogenase (EC 1.2.1.23, 1.2.1.3), encoded by LOC100756470 or Aldh1a3 or LOC100755596 or LOC100757658 or LOC100757371 or Aldh7a1 or Aldh9a1 or Aldh3b2 or Aldh1a2.
- H+ + NADH + (r)-lactaldehyde -> NAD+ + (r)-propane-1,2-diol in the cytosol. Propane-1,2-diol:NAD+ 1-oxidoreductase, encoded by Akr1b1.
- NAD+ + (r)-propane-1,2-diol -> H+ + NADH + (r)-lactaldehyde in the cytosol. alcohol dehydrogenase (D-1,2-propanediol) (EC 1.1.1.77), encoded by LOC100767633 or LOC100756617 or LOC100760081 or LOC100767061 or Adh7 or Adh5 or Adhfe1 or LOC100773005.
- H+ + NADPH + (r)-lactaldehyde -> NADP+ + (r)-propane-1,2-diol in the cytosol. Propane-1,2-diol:NADP+ 1-oxidoreductase (EC 1.1.1), encoded by Akr1a1 or LOC100757262 or Akr1b8 or Akr1b1.
- H+ + NADPH + (s)-lactaldehyde -> NADP+ + (r)-propane-1,2-diol in the cytosol. Propane-1, 2-Diol:NAD+ 1-Oxidoreductase, encoded by Akr1b1 or Akr1b8.
- h2o + NAD+ + (s)-lactaldehyde -> 2 H+ + NADH + (s)-lactate in the cytosol. lactaldehyde dehydrogenase (EC 1.2.1.22), encoded by LOC100756470 or Aldh1a3 or LOC100755596 or LOC100757658 or LOC100757371 or Aldh7a1 or Aldh9a1 or Aldh3b2 or Aldh1a2.
- pyruvate + atp c10h12n5o13p3 + bicarbonate -> H+ + oxaloacetate + adp c10h12n5o10p2 + phosphate in the mitochondrion. pyruvate carboxylase (EC 6.4.1.1), encoded by Pc.

Genes: LOC100767633, LOC100756617, LOC100760081, LOC100767061, Adh7, Adh5, Adhfe1, LOC100773005, LOC100751755, Akr1b1, Akr1a1, Hagh, Akr1b8, Grhpr, LOC100756470, Aldh1a3, LOC100755596, LOC100757658, LOC100757371, Aldh7a1, Aldh9a1, Aldh3b2, Aldh1a2, Aldh6a1, Aldh5a1, Aldh4a1, Aldh18a1, Aldh2, Aldh1b1, Me1, Pc, LOC100757262